RNA polymerase - Helicobacter pylori Aklavik86
KEGG pathway hpyk03020
Organism: Helicobacter pylori Aklavik86 (Prokaryotes > Bacteria > Campylobacterota > Helicobacter)
The steps and any description are KEGG's general ones. This genome's genes are matched to them by orthology.
Class: Genetic Information Processing > Transcription

[Genes]
HPAKL86_01360: bifunctional DNA-directed RNA polymerase subunit beta/beta' [K13797; EC 2.7.7.6]
HPAKL86_01020: DNA-directed RNA polymerase subunit alpha [K03040; EC 2.7.7.6]
rpoZ (HPAKL86_05110): DNA-directed RNA polymerase subunit omega [K03060; EC 2.7.7.6]
